# Cardiolipin Biosynthesis CL(15:0/a-15:0/22:0/24:0) (SMP0662944)

Organism: Rattus norvegicus
Category: Metabolite Pathway / Metabolic
Propagated by homology from SMP0222430

## Description
Cardiolipin (CL) is an important component of the inner mitochondrial membrane where it constitutes about 20% of the total lipid composition. It is essential for the optimal function of numerous enzymes that are involved in mitochondrial energy metabolism (Wikipedia). Cardiolipin biosynthesis occurs mainly in the mitochondria, but there also exists an alternative synthesis route for CDP-diacylglycerol that takes place in the endoplasmic reticulum. This second route may supplement this pathway. All membrane-localized enzymes are coloured dark green in the image. First, dihydroxyacetone phosphate (or glycerone phosphate) from glycolysis is used by the cytosolic enzyme glycerol-3-phosphate dehydrogenase [NAD(+)] to synthesize sn-glycerol 3-phosphate. Second, the mitochondrial outer membrane enzyme glycerol-3-phosphate acyltransferase esterifies an acyl-group to the sn-1 position of sn-glycerol 3-phosphate to form 1-acyl-sn-glycerol 3-phosphate (lysophosphatidic acid or LPA). Third, the enzyme 1-acyl-sn-glycerol-3-phosphate acyltransferase converts LPA into phosphatidic acid (PA or 1,2-diacyl-sn-glycerol 3-phosphate) by esterifying an acyl-group to the sn-2 position of the glycerol backbone. PA is then transferred to the inner mitochondrial membrane to continue cardiolipin synthesis. Fourth, magnesium-dependent phosphatidate cytidylyltransferase catalyzes the conversion of PA into CDP-diacylglycerol. Fifth, CDP-diacylglycerol--glycerol-3-phosphate 3-phosphatidyltransferase synthesizes phosphatidylglycerophosphate (PGP). Sixth, phosphatidylglycerophosphatase and protein-tyrosine phosphatase dephosphorylates PGP to form phosphatidylglycerol (PG). Last, cardiolipin synthase catalyzes the synthesis of cardiolipin by transferring a phosphatidyl group from a second CDP-diacylglycerol to PG. It requires a divalent metal cation cofactor.

## References
PMID 15057822, PMID 22673903, PMID 15489334, PMID 15632090